De Novo Triacylglycerol Biosynthesis TG(19:0/21:0/13:0) (SMP0108317, PW109359)

Organism: Bos taurus
Category: Metabolic
Propagated by homology from PW027126

Summary:
A triglyceride (TG, triacylglycerol, TAG, or triacylglyceride) is an ester derived from glycerol and three fatty acids. Triglycerides are the main constituents of body fat in humans and other animals, as well as vegetable fat. They are also present in the blood to enable the bidirectional transference of adipose fat and blood glucose from the liver, and are a major component of human skin oils (Wikipedia). De novo biosynthesis of triglycerides is also known as the phosphatidic acid pathway, and it is mainly associated with the liver and adipose tissue. All membrane-localized enzymes are coloured dark green in the image. First, dihydroxyacetone phosphate (or glycerone phosphate) from glycolysis is used by the cytosolic enzyme glycerol-3-phosphate dehydrogenase [NAD(+)] to synthesize sn-glycerol 3-phosphate. Second, the mitochondrial outer membrane enzyme glycerol-3-phosphate acyltransferase esterifies an acyl-group to the sn-1 position of sn-glycerol 3-phosphate to form 1-acyl-sn-glycerol 3-phosphate (lysophosphatidic acid or LPA). The next three steps are localized to the endoplasmic reticulum membrane. The enzyme 1-acyl-sn-glycerol-3-phosphate acyltransferase converts LPA into phosphatidic acid (1,2-diacyl-sn-glycerol 3-phosphate) by esterifying an acyl-group to the sn-2 position of the glycerol backbone. Next, magnesium-dependent phosphatidate phosphatase catalyzes the conversion of phosphatidic acid into diacylglycerol. Last, the enzyme diacylglycerol O-acyltransferase synthesizes triacylglycerol from diacylglycerol and a fatty acyl-CoA.

Proteins:
Glycerol-3-phosphate dehydrogenase [NAD(+)], cytoplasmic (GPD1, Q5EA88); Dihydroxyacetone phosphate acyltransferase (GNPAT, A4IF87); Lipin 1 (LPIN1, E1BPE8); Diacylglycerol O-acyltransferase 1 (DGAT1, Q8MK44); 1-acyl-sn-glycerol-3-phosphate acyltransferase alpha (AGPAT1, Q95JH2)

Metabolites:
Coenzyme A; DG(19:0/21:0/0:0); Dihydroxyacetone phosphate; Glycerol 3-phosphate; Heneicosanoyl-CoA; Hydrogen Ion; LPA(19:0/0:0); NAD; NADH; Nonadecanoyl-CoA; PA(19:0/21:0); Phosphate; TG(19:0/21:0/13:0); Tridecanoyl-CoA; Water

Reactions:
1. NADH + Dihydroxyacetone phosphate + Hydrogen Ion => NAD + Glycerol 3-phosphate; enzyme: Glycerol-3-phosphate dehydrogenase [NAD(+)], cytoplasmic (GPD1)
2. Nonadecanoyl-CoA + Glycerol 3-phosphate => Coenzyme A + LPA(19:0/0:0); enzyme: Dihydroxyacetone phosphate acyltransferase (GNPAT)
3. Transport: LPA(19:0/0:0) [Mitochondrial Outer Membrane] => LPA(19:0/0:0) [Endoplasmic Reticulum Membrane]
4. Heneicosanoyl-CoA + LPA(19:0/0:0) => Coenzyme A + PA(19:0/21:0); enzyme: 1-acyl-sn-glycerol-3-phosphate acyltransferase alpha (AGPAT1)
5. Water + PA(19:0/21:0) => DG(19:0/21:0/0:0) + Phosphate; enzyme: Lipin 1 (LPIN1)
6. DG(19:0/21:0/0:0) + Tridecanoyl-CoA => Coenzyme A + TG(19:0/21:0/13:0); enzyme: Diacylglycerol O-acyltransferase 1 (DGAT1)

Linked pathways:
Glycolysis via Dihydroxyacetone phosphate